Pathway: Degradation of aromatic compounds - Tigriopus californicus (tidepool copepod)
KEGG pathway tcf01220
Organism: Tigriopus californicus (tidepool copepod) (Eukaryotes > Animals > other Arthropods > Crustaceans)
Derived from the reference map by orthology, which does not show that the pathway is active here.
Only part of this genome's gene assignments is listed here.
Class: Pathway map

[Reactions]
- epsilon-Caprolactone => 6-Hydroxyhexanoic acid. epsilon-Caprolactone + H2O <=> 6-Hydroxyhexanoic acid (R03751, EC 3.1.1.17). Catalysed by gluconolactonase: 131887117, 131887127.
- 6-Hydroxyhexanoic acid => Adipate semialdehyde. 6-Hydroxyhexanoic acid + NADP+ <=> Adipate semialdehyde + NADPH + H+ (R05231, EC 1.1.1.2). Catalysed by alcohol dehydrogenase (NADP+): 131880287, 131880716, 131883416, 131890531, 131891602.
- 1-Hydroxymethylnaphthalene => 1-Naphthaldehyde. 1-Hydroxymethylnaphthalene + NAD+ <=> 1-Naphthaldehyde + NADH + H+ (R06917, EC 1.1.1.1). Catalysed by S-(hydroxymethyl)glutathione dehydrogenase / alcohol dehydrogenase: 131880071; alcohol dehydrogenase, propanol-preferring: 131886828.
- (2-Naphthyl)methanol => 2-Naphthaldehyde. (2-Naphthyl)methanol + NAD+ <=> 2-Naphthaldehyde + NADH + H+ (R06927, EC 1.1.1.1). Catalysed by S-(hydroxymethyl)glutathione dehydrogenase / alcohol dehydrogenase: 131880071; alcohol dehydrogenase, propanol-preferring: 131886828.
